A KEGG organism pathway
Organism: Bacillus thuringiensis serovar kurstaki HD-1 (Prokaryotes > Bacteria > Bacilli > Bacillus)
The steps and any description are KEGG's general ones. This genome's genes are matched to them by orthology.

Reaction sequence 1
1) L-Aspartate => 4-Phospho-L-aspartate. ATP + L-Aspartate <=> ADP + 4-Phospho-L-aspartate (R00480, EC 2.7.2.4). Catalysed by aspartate kinase: BTK_10110, BTK_20085.
2) 4-Phospho-L-aspartate => L-Aspartate 4-semialdehyde. L-Aspartate 4-semialdehyde + Orthophosphate + NADP+ <=> 4-Phospho-L-aspartate + NADPH + H+ (R02291, EC 1.2.1.11). Catalysed by aspartate-semialdehyde dehydrogenase: BTK_20090, BTK_13135.
3) L-Aspartate 4-semialdehyde => (2S,4S)-4-Hydroxy-2,3,4,5-tetrahydrodipicolinate. L-Aspartate 4-semialdehyde + Pyruvate <=> (2S,4S)-4-Hydroxy-2,3,4,5-tetrahydrodipicolinate + H2O (R10147, EC 4.3.3.7). Catalysed by 4-hydroxy-tetrahydrodipicolinate synthase: BTK_15605, BTK_20080.
4) (2S,4S)-4-Hydroxy-2,3,4,5-tetrahydrodipicolinate => 2,3,4,5-Tetrahydrodipicolinate. 2,3,4,5-Tetrahydrodipicolinate + NAD+ + H2O <=> (2S,4S)-4-Hydroxy-2,3,4,5-tetrahydrodipicolinate + NADH + H+ (R04198, EC 1.17.1.8). Catalysed by 4-hydroxy-tetrahydrodipicolinate reductase: BTK_08970. Alternatively: 2,3,4,5-Tetrahydrodipicolinate + NADP+ + H2O <=> (2S,4S)-4-Hydroxy-2,3,4,5-tetrahydrodipicolinate + NADPH + H+ (R04199, EC 1.17.1.8). Catalysed by 4-hydroxy-tetrahydrodipicolinate reductase: BTK_08970.
5) 2,3,4,5-Tetrahydrodipicolinate => N-Acetyl-L-2-amino-6-oxopimelate. 2,3,4,5-Tetrahydrodipicolinate + Acetyl-CoA + H2O <=> N-Acetyl-L-2-amino-6-oxopimelate + CoA (R04364, EC 2.3.1.89). Catalysed by tetrahydrodipicolinate N-acetyltransferase: BTK_21005.
6) N-Acetyl-L-2-amino-6-oxopimelate => N6-Acetyl-LL-2,6-diaminoheptanedioate. N6-Acetyl-LL-2,6-diaminoheptanedioate + 2-Oxoglutarate <=> N-Acetyl-L-2-amino-6-oxopimelate + L-Glutamate (R04467, EC 2.6.1.-). Catalysed by aminotransferase: BTK_21145.
7) N6-Acetyl-LL-2,6-diaminoheptanedioate <=> LL-2,6-Diaminoheptanedioate. N6-Acetyl-LL-2,6-diaminoheptanedioate + H2O <=> Acetate + LL-2,6-Diaminoheptanedioate (R02733, EC 3.5.1.47). Catalysed by N-acetyldiaminopimelate deacetylase: BTK_21000.
8) LL-2,6-Diaminoheptanedioate <=> meso-2,6-Diaminoheptanedioate (R02735, EC 5.1.1.7). Catalysed by diaminopimelate epimerase: dapF (BTK_26195).
9) meso-2,6-Diaminoheptanedioate => L-Lysine. meso-2,6-Diaminoheptanedioate <=> L-Lysine + CO2 (R00451, EC 4.1.1.20). Catalysed by diaminopimelate decarboxylase: BTK_08390.

Reaction sequence 2 (genes listed for only part of it)
1) L-Aspartate => 4-Phospho-L-aspartate. Reaction R00480 (BTK_10110, BTK_20085), as in step 1 of reaction sequence 1.
2) 4-Phospho-L-aspartate => L-Aspartate 4-semialdehyde. Reaction R02291 (BTK_20090, BTK_13135), as in step 2 of reaction sequence 1.
3) L-Aspartate 4-semialdehyde => (2S,4S)-4-Hydroxy-2,3,4,5-tetrahydrodipicolinate. Reaction R10147 (BTK_15605, BTK_20080), as in step 3 of reaction sequence 1.
4) (2S,4S)-4-Hydroxy-2,3,4,5-tetrahydrodipicolinate => 2,3,4,5-Tetrahydrodipicolinate. Reaction R04198 (BTK_08970), as in step 4 of reaction sequence 1. Alternatively: Reaction R04199 (BTK_08970), as in step 4 of reaction sequence 1.
5) 2,3,4,5-Tetrahydrodipicolinate => N-Succinyl-2-L-amino-6-oxoheptanedioate. Reaction R04365. No gene is listed for this step.
6) N-Succinyl-2-L-amino-6-oxoheptanedioate <=> N-Succinyl-LL-2,6-diaminoheptanedioate. N-Succinyl-LL-2,6-diaminoheptanedioate + 2-Oxoglutarate <=> N-Succinyl-2-L-amino-6-oxoheptanedioate + L-Glutamate (R04475, EC 2.6.1.17). Catalysed by acetylornithine/N-succinyldiaminopimelate aminotransferase: BTK_14665, argD (BTK_21810).
7) N-Succinyl-LL-2,6-diaminoheptanedioate => LL-2,6-Diaminoheptanedioate. N-Succinyl-LL-2,6-diaminoheptanedioate + H2O <=> Succinate + LL-2,6-Diaminoheptanedioate (R02734, EC 3.5.1.18). Catalysed by succinyl-diaminopimelate desuccinylase: BTK_24715.
8) LL-2,6-Diaminoheptanedioate <=> meso-2,6-Diaminoheptanedioate. Reaction R02735 (dapF), as in step 8 of reaction sequence 1.
9) meso-2,6-Diaminoheptanedioate => L-Lysine. Reaction R00451 (BTK_08390), as in step 9 of reaction sequence 1.

Further reactions
- 2,3,4,5-Tetrahydrodipicolinate <=> LL-2,6-Diaminoheptanedioate. LL-2,6-Diaminoheptanedioate + 2-Oxoglutarate <=> 2,3,4,5-Tetrahydrodipicolinate + L-Glutamate + H2O (R07613, EC 2.6.1.83). Catalysed by LL-diaminopimelate aminotransferase: BTK_15265.
- meso-2,6-Diaminoheptanedioate => UDP-N-acetylmuramoyl-L-alanyl-gamma-D-glutamyl-meso-2,6-diaminopimelate. ATP + UDP-N-acetylmuramoyl-L-alanyl-D-glutamate + meso-2,6-Diaminoheptanedioate <=> ADP + Orthophosphate + UDP-N-acetylmuramoyl-L-alanyl-gamma-D-glutamyl-meso-2,6-diaminopimelate (R02788, EC 6.3.2.13). Catalysed by UDP-N-acetylmuramoyl-L-alanyl-D-glutamate--2,6-diaminopimelate ligase: murE (BTK_20670).
- UDP-N-acetylmuramoyl-L-alanyl-gamma-D-glutamyl-meso-2,6-diaminopimelate => UDP-N-acetylmuramoyl-L-alanyl-D-glutamyl-6-carboxy-L-lysyl-D-alanyl-D-alanine. ATP + UDP-N-acetylmuramoyl-L-alanyl-gamma-D-glutamyl-meso-2,6-diaminopimelate + D-Alanyl-D-alanine <=> ADP + Orthophosphate + UDP-N-acetylmuramoyl-L-alanyl-D-glutamyl-6-carboxy-L-lysyl-D-alanyl-D-alanine (R04617, EC 6.3.2.10). Catalysed by UDP-N-acetylmuramoyl-tripeptide--D-alanyl-D-alanine ligase: BTK_01220.
- L-Homoserine <=> L-Aspartate 4-semialdehyde. L-Homoserine + NAD+ <=> L-Aspartate 4-semialdehyde + NADH + H+ (R01773, EC 1.1.1.3). Catalysed by homoserine dehydrogenase: BTK_10760, BTK_16760, BTK_28670.
- L-Homoserine <=> L-Aspartate 4-semialdehyde. L-Homoserine + NADP+ <=> L-Aspartate 4-semialdehyde + NADPH + H+ (R01775, EC 1.1.1.3). Catalysed by homoserine dehydrogenase: BTK_10760, BTK_16760, BTK_28670.

This pathway is Lysine biosynthesis - Bacillus thuringiensis serovar kurstaki HD-1.
KEGG pathway bthi00300
Class: Metabolism > Amino acid metabolism

Modules complete in this genome
- Lysine biosynthesis, DAP aminotransferase pathway, aspartate => lysine (M00527)
- Lysine biosynthesis, acetyl-DAP pathway, aspartate => lysine (M00525)
